Pathway: Aminoacyl-tRNA biosynthesis - Rhizobium sp. Pop5
KEGG pathway rhip00970
Organism: Rhizobium sp. Pop5 (Prokaryotes > Bacteria > Alphaproteobacteria > Rhizobium)
Projected from a reference pathway through KEGG orthologs, so not all of it need apply to this organism.
Only part of this genome's gene assignments is listed here.
Class: Genetic Information Processing > Translation

Reactions:
* L-Tyrosine => L-Tyrosyl-tRNA(Tyr). ATP + L-Tyrosine + tRNA(Tyr) <=> AMP + Diphosphate + L-Tyrosyl-tRNA(Tyr) (R02918, EC 6.1.1.1). Catalysed by tyrosyl-tRNA synthetase: tyrS (NE852_11080).
* L-Arginine => L-Arginyl-tRNA(Arg). ATP + L-Arginine + tRNA(Arg) <=> AMP + Diphosphate + L-Arginyl-tRNA(Arg) (R03646, EC 6.1.1.19). Catalysed by arginyl-tRNA synthetase: argS (NE852_09165).
* L-Asparaginyl-tRNA(Asn) => L-Aspartyl-tRNA(Asn). L-Asparaginyl-tRNA(Asn) + L-Glutamate + Orthophosphate + ADP <=> L-Aspartyl-tRNA(Asn) + L-Glutamine + ATP + H2O (R04212, EC 6.3.5.6). Catalysed by aspartyl-tRNA(Asn)/glutamyl-tRNA(Gln) amidotransferase subunit B: gatB (NE852_09395); aspartyl-tRNA(Asn)/glutamyl-tRNA(Gln) amidotransferase subunit C: gatC (NE852_09355).
* L-Cysteine => L-Cysteinyl-tRNA(Cys). ATP + L-Cysteine + tRNA(Cys) <=> AMP + Diphosphate + L-Cysteinyl-tRNA(Cys) (R03650, EC 6.1.1.16). Catalysed by cysteinyl-tRNA synthetase: cysS (NE852_07195).
* Glutaminyl-tRNA => L-Glutamyl-tRNA(Gln). Glutaminyl-tRNA + L-Glutamate + Orthophosphate + ADP <=> L-Glutamyl-tRNA(Gln) + L-Glutamine + ATP + H2O (R03905, EC 6.3.5.7). Catalysed by aspartyl-tRNA(Asn)/glutamyl-tRNA(Gln) amidotransferase subunit B: gatB; aspartyl-tRNA(Asn)/glutamyl-tRNA(Gln) amidotransferase subunit C: gatC.
* Glycine => Glycyl-tRNA(Gly). ATP + Glycine + tRNA(Gly) <=> AMP + Diphosphate + Glycyl-tRNA(Gly) (R03654, EC 6.1.1.14). Catalysed by glycyl-tRNA synthetase beta chain: glyS (NE852_05185).
* L-Histidine => L-Histidyl-tRNA(His). ATP + L-Histidine + tRNA(His) <=> AMP + Diphosphate + L-Histidyl-tRNA(His) (R03655, EC 6.1.1.21). Catalysed by histidyl-tRNA synthetase: hisS (NE852_04790).
* L-Isoleucine => L-Isoleucyl-tRNA(Ile). ATP + L-Isoleucine + tRNA(Ile) <=> AMP + Diphosphate + L-Isoleucyl-tRNA(Ile) (R03656, EC 6.1.1.5). Catalysed by isoleucyl-tRNA synthetase: ileS (NE852_04865).
* L-Leucine => L-Leucyl-tRNA. ATP + L-Leucine + tRNA(Leu) <=> AMP + Diphosphate + L-Leucyl-tRNA (R03657, EC 6.1.1.4). Catalysed by leucyl-tRNA synthetase: leuS (NE852_21655).
* L-Lysine => L-Lysyl-tRNA. ATP + L-Lysine + tRNA(Lys) <=> AMP + Diphosphate + L-Lysyl-tRNA (R03658, EC 6.1.1.6). Catalysed by lysyl-tRNA synthetase, class II: lysS (NE852_19245).
* L-Methionyl-tRNA + 10-Formyltetrahydrofolate <=> Tetrahydrofolate + N-Formylmethionyl-tRNA (R03940, EC 2.1.2.9). Catalysed by methionyl-tRNA formyltransferase: fmt (NE852_02465).
* L-Phenylalanine => L-Phenylalanyl-tRNA(Phe). ATP + L-Phenylalanine + tRNA(Phe) <=> AMP + Diphosphate + L-Phenylalanyl-tRNA(Phe) (R03660, EC 6.1.1.20). Catalysed by phenylalanyl-tRNA synthetase alpha chain: pheS (NE852_23105).
* L-Serine => L-Seryl-tRNA(Ser). ATP + L-Serine + tRNA(Ser) <=> AMP + Diphosphate + L-Seryl-tRNA(Ser) (R03662, EC 6.1.1.11). Catalysed by seryl-tRNA synthetase: serS (NE852_09205).
* L-Threonine => L-Threonyl-tRNA(Thr). ATP + L-Threonine + tRNA(Thr) <=> AMP + Diphosphate + L-Threonyl-tRNA(Thr) (R03663, EC 6.1.1.3). Catalysed by threonyl-tRNA synthetase: thrS (NE852_10775).
* L-Tryptophan => L-Tryptophanyl-tRNA(Trp). ATP + L-Tryptophan + tRNA(Trp) <=> AMP + Diphosphate + L-Tryptophanyl-tRNA(Trp) (R03664, EC 6.1.1.2). Catalysed by tryptophanyl-tRNA synthetase: trpS (NE852_02280).
* L-Aspartate => L-Aspartyl-tRNA(Asp). tRNA(Asp) + L-Aspartate + ATP <=> L-Aspartyl-tRNA(Asp) + Diphosphate + AMP (R05577, EC 6.1.1.12). Catalysed by aspartyl-tRNA synthetase: aspS (NE852_07555).
* L-Glutamate => L-Glutamyl-tRNA(Glu). tRNA(Glu) + L-Glutamate + ATP <=> L-Glutamyl-tRNA(Glu) + Diphosphate + AMP (R05578, EC 6.1.1.17). Catalysed by glutamyl-tRNA synthetase: gltX (NE852_19240).
* L-Serine => L-Seryl-tRNA(Sec). ATP + L-Serine + tRNA(Sec) <=> AMP + Diphosphate + L-Seryl-tRNA(Sec) (R08218, EC 6.1.1.11). Catalysed by seryl-tRNA synthetase: serS.
